One subsystem of Lactobacillus rhamnosus strain 988_LRHA (Tjmoutinho/Lactobacillus), a genome-scale metabolic model of Lacticaseibacillus rhamnosus: 4 reactions and 2 genes.
The model file names no subsystems; reactions are grouped by the subsystem or pathway that their identifiers have in BiGG, VMH, KEGG or MetaCyc, so a group may be only a fragment of its pathway.

1. L-Isoleucine:2-oxoglutarate aminotransferase, EC 2.6.1.42
   2-Oxoglutarate + L-Isoleucine <-> L-Glutamate + 3MOP  (cytosol)
   Genes: 47715__SBML_DOTtSBML_DOT__peg_._2865

2. L-Valine:2-oxoglutarate aminotransferase, EC 2.6.1.42, 2.6.1.6
   2-Oxoglutarate + L-Valine <-> L-Glutamate + 3-Methyl-2-oxobutanoate  (cytosol)
   Genes: 47715__SBML_DOTtSBML_DOT__peg_._2865

3. L-Leucine:2-oxoglutarate aminotransferase, EC 2.6.1.42, 2.6.1.6, 2.6.1.67
   2-Oxoglutarate + L-Leucine <-> L-Glutamate + 4MOP  (cytosol)
   Genes: 47715__SBML_DOTtSBML_DOT__peg_._2865

4. acetyl-CoA:propanoyl-CoA 2-C-acetyltransferase, EC 2.3.1.16, 2.3.1.9
   Acetyl-CoA + Propionyl-CoA <-> CoA + 2-Methylacetoacetyl-CoA  (cytosol)
   Genes: 47715__SBML_DOTtSBML_DOT__peg_._519

Subsystem: Valine, leucine and isoleucine degradation